Pathway: Ribosome biogenesis in eukaryotes - Alteromonas sp. I4
KEGG pathway alto03008
Organism: Alteromonas sp. I4 (Prokaryotes > Bacteria > other Gammaproteobacteria > Alteromonas)
Derived from the reference map by orthology, which does not show that the pathway is active here.
Only part of this genome's gene assignments is listed here.
Class: Genetic Information Processing > Translation

Genes
rnc (AltI4_12830): ribonuclease III [K03685; EC 3.1.26.3]
orn (AltI4_03960): oligoribonuclease [K13288; EC 3.1.-.-]
